EhepatopenaeiTH1 (maureencarey/paradigm): genome-scale metabolic model of an organism or community that the file does not name
File gf_no_ortho_EhepatopenaeiTH1.xml in the GitHub repository maureencarey/paradigm.

The model has 900 reactions, 910 metabolites and 188 genes. Metabolites by compartment: cytoplasm 765, extracellular 145.
The model file names no subsystems; reactions are grouped by the subsystem or pathway that their identifiers have in BiGG, VMH, KEGG or MetaCyc, so a group may be only a fragment of its pathway.

Subsystems (reactions, genes):
- Exchange and demand reactions: 140, 0
- Transport, extracellular: 67, 12
- Glycerophospholipid metabolism: 59, 8
- Phosphoglycerolipid metabolism: 45, 0
- Transport, Inner Membrane: 41, 7
- Cofactor and Prosthetic Group Biosynthesis: 37, 22
- Nucleotide Salvage Pathway: 36, 22
- Transport: 29, 7
- Cell Envelope Biosynthesis: 26, 4
- Triacylglycerol biosynthesis: 25, 0
- Reactions with no subsystem: 23, 0
- tRNA charging: 21, 24
- Membrane Lipid Metabolism: 19, 0
- Glycerolipid metabolism: 17, 2
- Fatty acid biosynthesis: 16, 1
- Alternate Carbon Metabolism: 15, 9
- Peptide metabolism: 14, 0
- Pentose phosphate pathway: 11, 6
- Lipopolysaccharide Biosynthesis / Recycling: 10, 4
- Phospholipid Biosynthesis: 9, 6
- Nucleotides: 9, 5
- Oxidative Phosphorylation: 8, 9
- Fatty acid activation: 8, 1
- Glycolysis / Gluconeogenesis: 8, 6
- Fatty acid biosynthesis: Long chain omega-3 synthesis: 8, 0
- Lipids: 7, 3
- Vitamins and Cofactor Biosynthesis: 7, 8
- Triacylglycerol degradation: 7, 0
- Purine metabolism: 6, 6
- Starch and sucrose metabolism: 6, 1
- Expanded Glycerophospholipid metabolism: 6, 0
- Purine and Pyrimidine Biosynthesis: 5, 4
- Sphingolipid metabolism: 5, 3
- Fatty Acid Metabolism: 5, 1
- Inositol phosphate metabolism: 5, 7
- Inorganic Ion Transport and Metabolism: 5, 3
- Fatty acid oxidation: 5, 0
- Folate Metabolism: 4, 2
- Threonine and Lysine Metabolism: 4, 2
- Glycine and Serine Metabolism: 4, 2
- Arginine and proline metabolism: 4, 4
- Nucleotide Metabolism: 3, 3
- Alanine and Aspartate Metabolism: 3, 1
- Methionine Metabolism: 3, 2
- Central Metabolism: 3, 2
- Folate biosynthesis: 3, 1
- Glycoprotein Metabolism: 3, 2
- Glycine, serine and threonine metabolism: 3, 2
- Wood Ljungadhl Pathway: 3, 0
- Histidine metabolism: 3, 0
- Biomass and maintenance functions: 2, 11
- Cysteine Metabolism: 2, 6
- Glutathione metabolism: 2, 1
- One carbon pool by folate: 2, 1
- Anaplerotic Reactions: 2, 1
- Other Amino Acid Metabolism: 2, 1
- N-Glycan biosynthesis: 2, 2
- Amino acids and related molecules: 2, 0
- Valine, leucine and isoleucine degradation: 2, 1
- Nitrogen metabolism: 2, 1
- R Group Synthesis: 2, 0
- Expanded DAG metabolism: 2, 0
- Vitamin B6 metabolism: 2, 0
- Citric Acid Cycle: 2, 0
- Glycine, serine and threonine metabolism;Lysine biosynthesis: 2, 0
- Secondary transporters: 2, 0
- Fatty acid elongation in mitochondria: 2, 0
- Membrane bioenergetics: 2, 0
- Glutamate metabolism: 1, 1
- Glycerolipid Synthesis: 1, 1
- ATP-driven transport: 1, 1
- ROS Detoxification: 1, 1
- Cofactor and Prosthetic Group Metabolism: 1, 2
- Riboflavin metabolism: 1, 1
- Phosphate and sulfur: 1, 1
- Methylglyoxal Metabolism: 1, 1
- Aminosugars metabolism: 1, 1
- Fructose and mannose metabolism: 1, 1
- TCA cycle: 1, 1
- Lipid & Cell Wall Metabolism: 1, 1
- Polyprenyl Metabolism: 1, 1
- Quinone Biosynthesis: 1, 2
- Nitrite metabolism: 1, 1
- Fatty Acid Degradation: 1, 1
- Translation: 1, 1
- Thiamin Biosynthesis: 1, 1
- Alternate Carbon, Butanediol Metabolism: 1, 1
- Peptidoglycan Metabolism: 1, 1
- Pentose and glucuronate interconversions: 1, 2
- Tyrosine, Tryptophan, and Phenylalanine Metabolism: 1, 1
- NAD Metabolism: 1, 1
- Pyrimidine catabolism: 1, 1
- Pyruvate metabolism;Glyoxylate metabolism: 1, 0
- SUC transport: 1, 0
- Fatty acid synthesis: 1, 0
- Energy Metabolism: 1, 0
- Selenoamino acid metabolism: 1, 0
- Phenylalanine, tyrosine and tryptophan biosynthesis: 1, 1
- Porphyrin and chlorophyll metabolism: 1, 1
- Lysine metabolism: 1, 1
- Starch metabolism: 1, 1
- Intracellular demand: 1, 0
- Methionine and cysteine metabolism: 1, 0
- Glycogen and sucrose metabolism: 1, 0
- Glyoxylate and dicarboxylate metabolism: 1, 0
- Other function: 1, 0
- Pyrimidine metabolism: 1, 0
- Transport, nucleus: 1, 0
- Cofactor biosynthesis: Regeneration: 1, 0
- SOB reactions: 1, 0
- Pyruvate metabolism: 1, 0
- Heme synthesis: 1, 0
- Pyridoxine Metabolism: 1, 0
- Urea cycle/amino group metabolism: 1, 0
- UREA CYCLE: 1, 0
- Fatty acid elongation: 1, 0
- Amino Acid Metabolism: 1, 0
- Nicotinate and nicotinamide metabolism: 1, 0
- Photorespiration/Glyoxylate Degredation: 1, 0

Biomass reaction generic_biomass: 0.1364 L-Alanine + 0.1349 L-Arginine + 0.6245 L-Asparagine + 0.2994 L-Aspartate + 60.01 ATP + 0.0674 L-Cysteine + 0.1353 L-Glutamine + 0.3505 L-Glutamate + 0.1827 Glycine + 0.1063 L-Histidine + 0.3566 L-Isoleucine + 0.3405 L-Leucine + 0.5124 L-Lysine + 0.1019 L-Methionine + 0.1823 L-Phenylalanine + 0.1085 L-Proline + 0.3055 L-Serine + 0.2045 L-Threonine + 0.02095 L-Tryptophan + 0.1379 L-Tyrosine + 0.203 L-Valine => 59.81 ADP + biomass + 59.81 H+ + 59.806 Phosphate

Biomass reaction protein aggregate reaction for biomass: 0.1364 L-Alanyl-tRNA(Ala) + 0.1349 L-Arginyl-tRNA(Arg) + 0.6245 L-Asparaginyl-tRNA(Asn) + 0.2994 L-Aspartyl-tRNA(Asp) + 0.0674 L-Cysteinyl-tRNA(Cys) + 0.1 N Formylmethionyl tRNA + 0.1353 L-Glutaminyl-tRNA(Gln) + 0.3505 L-Glutamyl-tRNA(Glu) + 0.1827 Glycyl-tRNA(Gly) + 0.1063 L-Histidyl-tRNA(His) + 0.3566 L-Isoleucyl-tRNA(Ile) + 0.3405 L-Leucyl-tRNA(Leu) + 0.5124 L-Lysine-tRNA (Lys) + 0.1019 L-Methionyl-tRNA (Met) + 0.1823 L-Phenylalanyl-tRNA(Phe) + 0.1085 L-Prolyl-tRNA(Pro) + 0.3055 L-Seryl-tRNA(Ser) + 0.2045 L-Threonyl-tRNA(Thr) + 0.02095 L-Tryptophanyl-tRNA(Trp) + 0.1379 L-Tyrosyl-tRNA(Tyr) + 0.203 L-Valyl-tRNA(Val) => protein